Metabolic pathways - Candidatus Vesicomyidisocius calyptogenae (part 2 of 4)
KEGG pathway vok01100
Organism: Candidatus Vesicomyidisocius calyptogenae (Prokaryotes > Bacteria > other Gammaproteobacteria > Vesicomyidisocius)
The steps and any description are KEGG's general ones. This genome's genes are matched to them by orthology.

UDP-MurNAc biosynthesis, Fru-6P => UDP-MurNAc (module M00995, complete in this genome):
Step 2: D-Glucosamine 6-phosphate <=> alpha-D-Glucosamine 1-phosphate. alpha-D-Glucosamine 1-phosphate <=> D-Glucosamine 6-phosphate (R02060, EC 5.4.2.10). Catalysed by phosphoglucosamine mutase: glmM (COSY_0140).
Step 3: alpha-D-Glucosamine 1-phosphate <=> N-Acetyl-alpha-D-glucosamine 1-phosphate. Acetyl-CoA + alpha-D-Glucosamine 1-phosphate <=> CoA + N-Acetyl-alpha-D-glucosamine 1-phosphate (R05332, EC 2.3.1.157). Catalysed by bifunctional UDP-N-acetylglucosamine pyrophosphorylase / glucosamine-1-phosphate N-acetyltransferase: glmU (COSY_0932).
Step 4: N-Acetyl-alpha-D-glucosamine 1-phosphate <=> UDP-N-acetyl-alpha-D-glucosamine. UTP + N-Acetyl-alpha-D-glucosamine 1-phosphate <=> Diphosphate + UDP-N-acetyl-alpha-D-glucosamine (R00416, EC 2.7.7.23). Catalysed by bifunctional UDP-N-acetylglucosamine pyrophosphorylase / glucosamine-1-phosphate N-acetyltransferase: glmU.
Step 5: UDP-N-acetyl-alpha-D-glucosamine <=> UDP-N-acetyl-3-(1-carboxyvinyl)-D-glucosamine. Phosphoenolpyruvate + UDP-N-acetyl-alpha-D-glucosamine <=> UDP-N-acetyl-3-(1-carboxyvinyl)-D-glucosamine + Orthophosphate (R00660, EC 2.5.1.7). Catalysed by UDP-N-acetylglucosamine 1-carboxyvinyltransferase: murA (COSY_0554).
Step 6: UDP-N-acetyl-3-(1-carboxyvinyl)-D-glucosamine <=> UDP-N-acetylmuramate. UDP-N-acetylmuramate + NAD+ <=> UDP-N-acetyl-3-(1-carboxyvinyl)-D-glucosamine + NADH + H+ (R03191, EC 1.3.1.98). Catalysed by UDP-N-acetylmuramate dehydrogenase: murB (COSY_0700). Alternatively: UDP-N-acetylmuramate + NADP+ <=> UDP-N-acetyl-3-(1-carboxyvinyl)-D-glucosamine + NADPH + H+ (R03192, EC 1.3.1.98). Catalysed by UDP-N-acetylmuramate dehydrogenase: murB.

Tryptophan biosynthesis, chorismate => tryptophan (module M00023, complete in this genome):
Step 1: Chorismate <=> Anthranilate. Chorismate + Ammonia <=> Anthranilate + Pyruvate + H2O (R00985, EC 4.1.3.27). Catalysed by anthranilate synthase component I: COSY_0734; anthranilate synthase component II: COSY_0837. Alternatively: Chorismate + L-Glutamine <=> Anthranilate + Pyruvate + L-Glutamate (R00986, EC 4.1.3.27). Catalysed by anthranilate synthase component I: COSY_0734; anthranilate synthase component II: COSY_0837.
Step 2: Anthranilate <=> N-(5-Phospho-D-ribosyl)anthranilate. N-(5-Phospho-D-ribosyl)anthranilate + Diphosphate <=> Anthranilate + 5-Phospho-alpha-D-ribose 1-diphosphate (R01073, EC 2.4.2.18). Catalysed by anthranilate phosphoribosyltransferase: COSY_0117.
Step 3: N-(5-Phospho-D-ribosyl)anthranilate <=> 1-(2-Carboxyphenylamino)-1-deoxy-D-ribulose 5-phosphate (R03509, EC 5.3.1.24). Catalysed by phosphoribosylanthranilate isomerase: trpF (COSY_0934).
Step 4: 1-(2-Carboxyphenylamino)-1-deoxy-D-ribulose 5-phosphate <=> Indoleglycerol phosphate. 1-(2-Carboxyphenylamino)-1-deoxy-D-ribulose 5-phosphate <=> Indoleglycerol phosphate + CO2 + H2O (R03508, EC 4.1.1.48). Catalysed by indole-3-glycerol phosphate synthase: COSY_0756.
Step 5: Indoleglycerol phosphate <=> L-Tryptophan. L-Serine + Indoleglycerol phosphate <=> L-Tryptophan + D-Glyceraldehyde 3-phosphate + H2O (R02722, EC 4.2.1.20). Catalysed by tryptophan synthase alpha chain: trpA (COSY_0927); tryptophan synthase beta chain: trpB (COSY_0933).

Glycolysis, core module involving three-carbon compounds (module M00002, complete in this genome):
Step 1: Glycerone phosphate <=> D-Glyceraldehyde 3-phosphate. D-Glyceraldehyde 3-phosphate <=> Glycerone phosphate (R01015, EC 5.3.1.1). Catalysed by triosephosphate isomerase (TIM): tpiA (COSY_0977).
Step 2: D-Glyceraldehyde 3-phosphate <=> 3-Phospho-D-glyceroyl phosphate. D-Glyceraldehyde 3-phosphate + Orthophosphate + NAD+ <=> 3-Phospho-D-glyceroyl phosphate + NADH + H+ (R01061, EC 1.2.1.12). Catalysed by glyceraldehyde 3-phosphate dehydrogenase (phosphorylating): gapA (COSY_0071).
Step 3: 3-Phospho-D-glyceroyl phosphate <=> 3-Phospho-D-glycerate. ATP + 3-Phospho-D-glycerate <=> ADP + 3-Phospho-D-glyceroyl phosphate (R01512, EC 2.7.2.3). Catalysed by phosphoglycerate kinase: pgk (COSY_0072).
Step 4: 3-Phospho-D-glycerate <=> 2-Phospho-D-glycerate. 2-Phospho-D-glycerate <=> 3-Phospho-D-glycerate (R01518, EC 5.4.2.12). Catalysed by 2,3-bisphosphoglycerate-independent phosphoglycerate mutase: gpm (COSY_0969).
Step 5: 2-Phospho-D-glycerate <=> Phosphoenolpyruvate. 2-Phospho-D-glycerate <=> Phosphoenolpyruvate + H2O (R00658, EC 4.2.1.11). Catalysed by enolase 1/2/3: eno (COSY_0332).
Step 6: Phosphoenolpyruvate <=> Pyruvate. ATP + Pyruvate <=> ADP + Phosphoenolpyruvate (R00200, EC 2.7.1.40). Catalysed by pyruvate kinase: COSY_0073.

Ornithine biosynthesis, glutamate => ornithine (module M00028, complete in this genome):
Step 1: L-Glutamate <=> N-Acetyl-L-glutamate. Acetyl-CoA + L-Glutamate <=> CoA + N-Acetyl-L-glutamate (R00259, EC 2.3.1.1). Catalysed by amino-acid N-acetyltransferase: COSY_0484; glutamate N-acetyltransferase / amino-acid N-acetyltransferase: argJ (COSY_0655).
Step 2: N-Acetyl-L-glutamate <=> N-Acetyl-L-glutamate 5-phosphate. ATP + N-Acetyl-L-glutamate <=> ADP + N-Acetyl-L-glutamate 5-phosphate (R02649, EC 2.7.2.8). Catalysed by acetylglutamate kinase: argB (COSY_0223).
Step 3: N-Acetyl-L-glutamate 5-phosphate <=> N-Acetyl-L-glutamate 5-semialdehyde. N-Acetyl-L-glutamate 5-semialdehyde + Orthophosphate + NADP+ <=> N-Acetyl-L-glutamate 5-phosphate + NADPH + H+ (R03443, EC 1.2.1.38). Catalysed by N-acetyl-gamma-glutamyl-phosphate reductase: argC (COSY_0960).
Step 4: N-Acetyl-L-glutamate 5-semialdehyde <=> N-Acetylornithine. N-Acetylornithine + 2-Oxoglutarate <=> N-Acetyl-L-glutamate 5-semialdehyde + L-Glutamate (R02283, EC 2.6.1.11). Catalysed by acetylornithine/N-succinyldiaminopimelate aminotransferase: argD.
Step 5: N-Acetylornithine <=> L-Ornithine. N-Acetylornithine + L-Glutamate <=> L-Ornithine + N-Acetyl-L-glutamate (R02282, EC 2.3.1.35). Catalysed by glutamate N-acetyltransferase / amino-acid N-acetyltransferase: argJ.

Guanine ribonucleotide biosynthesis, IMP => GDP,GTP (module M00050, complete in this genome):
Step 1: IMP <=> Xanthosine 5'-phosphate. IMP + NAD+ + H2O <=> Xanthosine 5'-phosphate + NADH + H+ (R01130, EC 1.1.1.205). Catalysed by IMP dehydrogenase: guaB (COSY_0427).
Step 2: Xanthosine 5'-phosphate <=> GMP. ATP + Xanthosine 5'-phosphate + Ammonia <=> AMP + Diphosphate + GMP (R01230, EC 6.3.5.2). Catalysed by GMP synthase (glutamine-hydrolysing): guaA (COSY_0820). Alternatively: ATP + Xanthosine 5'-phosphate + L-Glutamine + H2O <=> AMP + Diphosphate + GMP + L-Glutamate (R01231, EC 6.3.5.2). Catalysed by GMP synthase (glutamine-hydrolysing): guaA.
Step 3: GMP <=> GDP. ATP + GMP <=> ADP + GDP (R00332, EC 2.7.4.8). Catalysed by guanylate kinase: gmk (COSY_0513).
Step 4: GDP <=> GTP. ATP + GDP <=> ADP + GTP (R00330, EC 2.7.4.6). Catalysed by nucleoside-diphosphate kinase: ndk.

Pyrimidine ribonucleotide biosynthesis, UMP => UDP/UTP,CDP/CTP (module M00052, complete in this genome):
Step 1: UMP <=> UDP. ATP + UMP <=> ADP + UDP (R00158, EC 2.7.4.22). Catalysed by uridylate kinase: pyrH (COSY_0247).
Step 2: UDP <=> UTP. ATP + UDP <=> ADP + UTP (R00156, EC 2.7.4.6). Catalysed by nucleoside-diphosphate kinase: ndk.
Step 3: UTP <=> CTP. ATP + UTP + Ammonia <=> ADP + Orthophosphate + CTP (R00571, EC 6.3.4.2). Catalysed by CTP synthase: pyrG (COSY_0621). Alternatively: ATP + UTP + L-Glutamine + H2O <=> ADP + Orthophosphate + CTP + L-Glutamate (R00573, EC 6.3.4.2). Catalysed by CTP synthase: pyrG.
Step 4: CTP <=> CDP. ATP + CDP <=> ADP + CTP (R00570, EC 2.7.4.6). Catalysed by nucleoside-diphosphate kinase: ndk.

NAD biosynthesis, aspartate => quinolinate => NAD (module M00115, complete in this genome):
Step 1: L-Aspartate <=> Iminoaspartate. L-Aspartate + Oxygen <=> Iminoaspartate + Hydrogen peroxide (R00481, EC 1.4.3.16). Catalysed by L-aspartate oxidase: nadB (COSY_0867).
Step 2: Iminoaspartate <=> Quinolinate. Quinolinate + 2 H2O + Orthophosphate <=> Iminoaspartate + Glycerone phosphate (R04292, EC 2.5.1.72). Catalysed by quinolinate synthase: nadA (COSY_0366).
Step 3: Quinolinate <=> Nicotinate D-ribonucleotide. Nicotinate D-ribonucleotide + Diphosphate + CO2 <=> Quinolinate + 5-Phospho-alpha-D-ribose 1-diphosphate (R03348, EC 2.4.2.19). Catalysed by nicotinate-nucleotide pyrophosphorylase (carboxylating): nadC (COSY_0109).
Step 4: Nicotinate D-ribonucleotide <=> Deamino-NAD+. ATP + Nicotinate D-ribonucleotide <=> Diphosphate + Deamino-NAD+ (R03005, EC 2.7.7.18). Catalysed by nicotinate-nucleotide adenylyltransferase: nadD (COSY_0307).
Step 5: Deamino-NAD+ <=> NAD+. ATP + Deamino-NAD+ + L-Glutamine + H2O <=> AMP + Diphosphate + NAD+ + L-Glutamate (R00257, EC 6.3.5.1). Catalysed by NAD+ synthase (glutamine-hydrolysing): nadE (COSY_0477).

Coenzyme A biosynthesis, pantothenate => CoA (module M00120, complete in this genome):
Step 1: Pantothenate <=> D-4'-Phosphopantothenate. ATP + Pantothenate <=> ADP + D-4'-Phosphopantothenate (R03018, EC 2.7.1.33). Catalysed by type III pantothenate kinase: COSY_0319.
Step 2: D-4'-Phosphopantothenate <=> (R)-4'-Phosphopantothenoyl-L-cysteine. CTP + D-4'-Phosphopantothenate + L-Cysteine <=> CMP + Diphosphate + (R)-4'-Phosphopantothenoyl-L-cysteine (R04231, EC 6.3.2.5). Catalysed by phosphopantothenoylcysteine decarboxylase / phosphopantothenate---cysteine ligase: dfp (COSY_0727).
Step 3: (R)-4'-Phosphopantothenoyl-L-cysteine <=> Pantetheine 4'-phosphate. (R)-4'-Phosphopantothenoyl-L-cysteine <=> Pantetheine 4'-phosphate + CO2 (R03269, EC 4.1.1.36). Catalysed by phosphopantothenoylcysteine decarboxylase / phosphopantothenate---cysteine ligase: dfp.
Step 4: Pantetheine 4'-phosphate <=> Dephospho-CoA. ATP + Pantetheine 4'-phosphate <=> Diphosphate + Dephospho-CoA (R03035, EC 2.7.7.3). Catalysed by pantetheine-phosphate adenylyltransferase: coaD (COSY_0345).
Step 5: Dephospho-CoA <=> CoA. ATP + Dephospho-CoA <=> ADP + CoA (R00130, EC 2.7.1.24). Catalysed by dephospho-CoA kinase: coaE (COSY_0065).

Biotin biosynthesis, pimeloyl-ACP/CoA => biotin (module M00123, complete in this genome):
Step 1: Pimeloyl-[acyl-carrier protein] <=> 8-Amino-7-oxononanoate. Pimeloyl-[acyl-carrier protein] + L-Alanine <=> 8-Amino-7-oxononanoate + Acyl-carrier protein + CO2 (R10124, EC 2.3.1.47). Catalysed by 8-amino-7-oxononanoate synthase: bioF (COSY_0760).
Step 2: New starting compound: Pimeloyl-CoA <=> 8-Amino-7-oxononanoate. Pimeloyl-CoA + L-Alanine <=> 8-Amino-7-oxononanoate + CoA + CO2 (R03210, EC 2.3.1.47). Catalysed by 8-amino-7-oxononanoate synthase: bioF.
Step 3: 8-Amino-7-oxononanoate <=> 7,8-Diaminononanoate. S-Adenosyl-L-methionine + 8-Amino-7-oxononanoate <=> S-Adenosyl-4-methylthio-2-oxobutanoate + 7,8-Diaminononanoate (R03231, EC 2.6.1.62). Catalysed by adenosylmethionine---8-amino-7-oxononanoate aminotransferase: bioA (COSY_0123).
Step 4: 7,8-Diaminononanoate <=> Dethiobiotin. ATP + 7,8-Diaminononanoate + CO2 <=> ADP + Orthophosphate + Dethiobiotin (R03182, EC 6.3.3.3). Catalysed by dethiobiotin synthetase: bioD (COSY_0007).
Step 5: Dethiobiotin <=> Biotin. Dethiobiotin + Sulfur donor + 2 S-Adenosyl-L-methionine + 2 e- + 2 H+ <=> Biotin + 2 L-Methionine + 2 5'-Deoxyadenosine (R01078, EC 2.8.1.6). Catalysed by biotin synthase: bioB (COSY_0459).

Molybdenum cofactor biosynthesis, GTP => molybdenum cofactor (module M00880, complete in this genome):
Step 1: GTP <=> (8S)-3',8-Cyclo-7,8-dihydroguanosine 5'-triphosphate. GTP + S-Adenosyl-L-methionine + Reduced acceptor <=> (8S)-3',8-Cyclo-7,8-dihydroguanosine 5'-triphosphate + 5'-Deoxyadenosine + L-Methionine + Acceptor (R09394, EC 4.1.99.22). Catalysed by GTP 3',8-cyclase: moaA (COSY_0643).
Step 2: (8S)-3',8-Cyclo-7,8-dihydroguanosine 5'-triphosphate <=> Precursor Z. (8S)-3',8-Cyclo-7,8-dihydroguanosine 5'-triphosphate + H2O <=> Precursor Z + Diphosphate (R11372, EC 4.6.1.17). Catalysed by cyclic pyranopterin monophosphate synthase: moaC (COSY_0642).
Step 3: Precursor Z <=> Molybdopterin. Precursor Z + 2 Thiocarboxy-[sulfur-carrier protein] <=> Molybdopterin + 2 Sulfur-carrier protein (R09395, EC 2.8.1.12). Catalysed by molybdopterin synthase catalytic subunit: moaE (COSY_0639).
Step 4: Molybdopterin <=> Adenylated molybdopterin. ATP + Molybdopterin <=> Diphosphate + Adenylated molybdopterin (R09726, EC 2.7.7.75). Catalysed by molybdopterin adenylyltransferase: moaB (COSY_0650).
Step 5: Adenylated molybdopterin <=> Molybdoenzyme molybdenum cofactor. Adenylated molybdopterin + Molybdate <=> Molybdoenzyme molybdenum cofactor + AMP + H2O (R09735, EC 2.10.1.1). Catalysed by molybdopterin molybdotransferase: moeA (COSY_0641).

Adenine ribonucleotide biosynthesis, IMP => ADP,ATP (module M00049, complete in this genome):
Step 1: IMP <=> N6-(1,2-Dicarboxyethyl)-AMP. GTP + IMP + L-Aspartate <=> GDP + Orthophosphate + N6-(1,2-Dicarboxyethyl)-AMP (R01135, EC 6.3.4.4). Catalysed by adenylosuccinate synthase: purA (COSY_0487).
Step 2: N6-(1,2-Dicarboxyethyl)-AMP <=> AMP. N6-(1,2-Dicarboxyethyl)-AMP <=> Fumarate + AMP (R01083, EC 4.3.2.2). Catalysed by adenylosuccinate lyase: purB.
Step 3: AMP <=> ADP. ATP + AMP <=> 2 ADP (R00127, EC 2.7.4.3). Catalysed by adenylate kinase: adk (COSY_0097).
Step 4: ADP <=> ATP. ATP + NDP <=> ADP + Nucleoside triphosphate (R00331, EC 2.7.4.6). Catalysed by nucleoside-diphosphate kinase: ndk.

CMP-KDO biosynthesis, ribulose-5P => CMP-KDO (module M00063, complete in this genome):
Step 1: D-Ribulose 5-phosphate <=> D-Arabinose 5-phosphate. D-Arabinose 5-phosphate <=> D-Ribulose 5-phosphate (R01530, EC 5.3.1.13). Catalysed by arabinose-5-phosphate isomerase: COSY_0163.
Step 2: D-Arabinose 5-phosphate <=> 3-Deoxy-D-manno-octulosonate 8-phosphate. 3-Deoxy-D-manno-octulosonate 8-phosphate + Orthophosphate <=> Phosphoenolpyruvate + D-Arabinose 5-phosphate + H2O (R03254, EC 2.5.1.55). Catalysed by 2-dehydro-3-deoxyphosphooctonate aldolase (KDO 8-P synthase): kdsA (COSY_0755).
Step 3: 3-Deoxy-D-manno-octulosonate 8-phosphate <=> 3-Deoxy-D-manno-octulosonate. 3-Deoxy-D-manno-octulosonate 8-phosphate + H2O <=> 3-Deoxy-D-manno-octulosonate + Orthophosphate (R03350, EC 3.1.3.45). Catalysed by 3-deoxy-D-manno-octulosonate 8-phosphate phosphatase (KDO 8-P phosphatase): kdsC (COSY_0943).
Step 4: 3-Deoxy-D-manno-octulosonate <=> CMP-3-deoxy-D-manno-octulosonate. CTP + 3-Deoxy-D-manno-octulosonate <=> Diphosphate + CMP-3-deoxy-D-manno-octulosonate (R03351, EC 2.7.7.38). Catalysed by 3-deoxy-manno-octulosonate cytidylyltransferase (CMP-KDO synthetase): kdsB (COSY_0766).

Leucine biosynthesis, 2-oxoisovalerate => 2-oxoisocaproate (module M00432, complete in this genome):
Step 1: 3-Methyl-2-oxobutanoic acid + Acetyl-CoA <=> alpha-Isopropylmalate. alpha-Isopropylmalate + CoA <=> Acetyl-CoA + 3-Methyl-2-oxobutanoic acid + H2O (R01213, EC 2.3.3.13). Catalysed by 2-isopropylmalate synthase: leuA (COSY_0415).
Step 2: alpha-Isopropylmalate => (2R,3S)-3-Isopropylmalate. alpha-Isopropylmalate <=> 2-Isopropylmaleate + H2O (R03968, EC 4.2.1.33). Catalysed by 3-isopropylmalate/(R)-2-methylmalate dehydratase large subunit: leuC (COSY_0350); 3-isopropylmalate/(R)-2-methylmalate dehydratase small subunit: leuD (COSY_0349). Then: (2R,3S)-3-Isopropylmalate <=> 2-Isopropylmaleate + H2O (R04001, EC 4.2.1.33). Catalysed by 3-isopropylmalate/(R)-2-methylmalate dehydratase large subunit: leuC; 3-isopropylmalate/(R)-2-methylmalate dehydratase small subunit: leuD.
Step 3: (2R,3S)-3-Isopropylmalate <=> 4-Methyl-2-oxopentanoate. (2R,3S)-3-Isopropylmalate + NAD+ <=> (2S)-2-Isopropyl-3-oxosuccinate + NADH + H+ (R04426, EC 1.1.1.85). Catalysed by 3-isopropylmalate dehydrogenase: leuB (COSY_0103). Then: 4-Methyl-2-oxopentanoate + CO2 <=> (2S)-2-Isopropyl-3-oxosuccinate (R01652). Non-enzymatic.

Fatty acid biosynthesis, initiation (module M00082, complete in this genome):
Step 1: Acetyl-CoA <=> Malonyl-CoA. ATP + Acetyl-CoA + HCO3- <=> ADP + Orthophosphate + Malonyl-CoA (R00742, EC 6.4.1.2). Catalysed by acetyl-CoA carboxylase, biotin carboxylase subunit: accC (COSY_0959); acetyl-CoA carboxylase carboxyl transferase subunit alpha: accA (COSY_0127); acetyl-CoA carboxylase carboxyl transferase subunit beta: accD (COSY_0926); acetyl-CoA carboxylase biotin carboxyl carrier protein: accB (COSY_0958).
Step 2: Malonyl-CoA <=> Malonyl-[acyl-carrier protein]. Malonyl-CoA + Acyl-carrier protein <=> CoA + Malonyl-[acyl-carrier protein] (R01626, EC 2.3.1.39). Catalysed by [acyl-carrier-protein] S-malonyltransferase: fabD (COSY_0823).
Step 3: From the substrate of step 1: Acetyl-CoA <=> Acetyl-[acyl-carrier protein]. Reaction R01624. No gene is listed for this step.
Step 4: Acetyl-[acyl-carrier protein] + Malonyl-[acyl-carrier protein] <=> Acetoacetyl-[acp]. Reaction R04355 (fabB, fabF), as in step 1 of module M00083.
  Alternative to steps 3-4: Acetyl-CoA + Malonyl-[acyl-carrier protein] <=> Acetoacetyl-[acp]. Acetyl-CoA + Malonyl-[acyl-carrier protein] <=> Acetoacetyl-[acp] + CoA + CO2 (R10707, EC 2.3.1.180). Catalysed by 3-oxoacyl-[acyl-carrier-protein] synthase III: fabH (COSY_0446).

Dissimilatory sulfate reduction, sulfate => H2S (module M00596, complete in this genome):
Step 1: Sulfate <=> Adenylyl sulfate. ATP + Sulfate <=> Diphosphate + Adenylyl sulfate (R00529, EC 2.7.7.4). Catalysed by sulfate adenylyltransferase: sat (COSY_0089).
Step 2: Adenylyl sulfate <=> Sulfite. AMP + Sulfite + FAD <=> Adenylyl sulfate + FADH2 (R08553, EC 1.8.99.2). Catalysed by adenylylsulfate reductase, subunit A: aprA (COSY_0092); adenylylsulfate reductase, subunit B: aprB (COSY_0091).
Step 3: Sulfite <=> Protein-trisulfide. Protein-trisulfide + NAD+ + 3 H2O <=> Protein dithiol + Sulfite + NADH + H+ (R00861, EC 1.8.1.22). Catalysed by dissimilatory sulfite reductase alpha subunit: dsrA (COSY_0795); dissimilatory sulfite reductase beta subunit: dsrB (COSY_0794); dissimilatory sulfite reductase flavoprotein subunit: dsrL (COSY_0787).
Step 4: Protein-trisulfide <=> Hydrogen sulfide. Hydrogen sulfide + Protein dithiol + 2 p-Benzoquinone <=> Protein-trisulfide + 2 Hydroquinone (R13227, EC 1.8.5.10). Catalysed by [DsrC]-trisulfide reductase subunit M: dsrM (COSY_0789); [DsrC]-trisulfide reductase subunit K: dsrK (COSY_0788); [DsrC]-trisulfide reductase subunit J: dsrJ (COSY_0786); [DsrC]-trisulfide reductase subunit O: dsrO (COSY_0785); [DsrC]-trisulfide reductase subunit P: dsrP (COSY_0784).

Lipoic acid biosynthesis, plants and bacteria, octanoyl-ACP => dihydrolipoyl-E2/H (module M00881, complete in this genome):
Step 1: Octanoyl-[acp] <=> [Lipoyl-carrier protein E2]-N6-octanoyl-L-lysine. Octanoyl-[acp] + Lipoyl-carrier protein E2 <=> [Lipoyl-carrier protein E2]-N6-octanoyl-L-lysine + Acyl-carrier protein (R12427, EC 2.3.1.181). Catalysed by lipoyl(octanoyl) transferase: lipB (COSY_0497).
Step 2: [Lipoyl-carrier protein E2]-N6-octanoyl-L-lysine <=> Enzyme N6-(dihydrolipoyl)lysine. [Lipoyl-carrier protein E2]-N6-octanoyl-L-lysine + [Fe-S] cluster scaffold protein carrying a [4Fe-4S]2+ cluster + 2 S-Adenosyl-L-methionine + 2 Reduced [2Fe-2S] ferredoxin + 8 H+ <=> Enzyme N6-(dihydrolipoyl)lysine + [Fe-S] cluster scaffold protein + 2 Hydrogen sulfide + 4 Fe2+ + 2 L-Methionine + 2 5'-Deoxyadenosine + 2 Oxidized [2Fe-2S] ferredoxin (R12423, EC 2.8.1.8). Catalysed by lipoyl synthase: lipA (COSY_0498).
Step 3: From the substrate of step 1: Octanoyl-[acp] <=> [Glycine cleavage system H]-N6-octanoyl-L-lysine. Octanoyl-[acp] + Glycine cleavage system H <=> [Glycine cleavage system H]-N6-octanoyl-L-lysine + Acyl-carrier protein (R12428, EC 2.3.1.181). Catalysed by lipoyl(octanoyl) transferase: lipB.
Step 4: [Glycine cleavage system H]-N6-octanoyl-L-lysine <=> Dihydrolipoylprotein. [Glycine cleavage system H]-N6-octanoyl-L-lysine + [Fe-S] cluster scaffold protein carrying a [4Fe-4S]2+ cluster + 2 S-Adenosyl-L-methionine + 2 Reduced [2Fe-2S] ferredoxin + 8 H+ <=> Dihydrolipoylprotein + [Fe-S] cluster scaffold protein + 2 Hydrogen sulfide + 4 Fe2+ + 2 L-Methionine + 2 5'-Deoxyadenosine + 2 Oxidized [2Fe-2S] ferredoxin (R12424, EC 2.8.1.8). Catalysed by lipoyl synthase: lipA.

Serine biosynthesis, glycerate-3P => serine (module M00020, complete in this genome):
Step 1: 3-Phospho-D-glycerate <=> 3-Phosphonooxypyruvate. 3-Phospho-D-glycerate + NAD+ <=> 3-Phosphonooxypyruvate + NADH + H+ (R01513, EC 1.1.1.95). Catalysed by D-3-phosphoglycerate dehydrogenase / 2-oxoglutarate reductase: serA (COSY_0580).
Step 2: 3-Phosphonooxypyruvate <=> O-Phospho-L-serine. O-Phospho-L-serine + 2-Oxoglutarate <=> 3-Phosphonooxypyruvate + L-Glutamate (R04173, EC 2.6.1.52). Catalysed by phosphoserine aminotransferase: serC (COSY_0581).
Step 3: O-Phospho-L-serine <=> L-Serine. O-Phospho-L-serine + H2O <=> L-Serine + Orthophosphate (R00582, EC 3.1.3.3). Catalysed by phosphoserine phosphatase: serB (COSY_0257).

Proline biosynthesis, glutamate => proline (module M00015, complete in this genome):
Step 1: L-Glutamate <=> L-Glutamyl 5-phosphate. ATP + L-Glutamate <=> ADP + L-Glutamyl 5-phosphate (R00239, EC 2.7.2.11). Catalysed by glutamate 5-kinase: proB (COSY_0382).
Step 2: L-Glutamyl 5-phosphate <=> L-Glutamate 5-semialdehyde. L-Glutamate 5-semialdehyde + Orthophosphate + NADP+ <=> L-Glutamyl 5-phosphate + NADPH + H+ (R03313, EC 1.2.1.41). Catalysed by glutamate-5-semialdehyde dehydrogenase: proA (COSY_0135).
Step 3: L-Glutamate 5-semialdehyde <=> (S)-1-Pyrroline-5-carboxylate. L-Glutamate 5-semialdehyde <=> (S)-1-Pyrroline-5-carboxylate + H2O (R03314). Non-enzymatic.
Step 4: (S)-1-Pyrroline-5-carboxylate <=> L-Proline. L-Proline + NADP+ <=> (S)-1-Pyrroline-5-carboxylate + NADPH + H+ (R01251, EC 1.5.1.2). Catalysed by pyrroline-5-carboxylate reductase: proC (COSY_0121).

Phosphatidylethanolamine (PE) biosynthesis, PA => PS => PE (module M00093, complete in this genome):
Step 1: Phosphatidate <=> CDP-diacylglycerol. CTP + Phosphatidate <=> Diphosphate + CDP-diacylglycerol (R01799, EC 2.7.7.41). Catalysed by phosphatidate cytidylyltransferase: cdsA (COSY_0026).
Step 2: CDP-diacylglycerol <=> Phosphatidylserine. CDP-diacylglycerol + L-Serine <=> CMP + Phosphatidylserine (R01800, EC 2.7.8.8). Catalysed by CDP-diacylglycerol---serine O-phosphatidyltransferase: pssA (COSY_0414).
Step 3: Phosphatidylserine <=> Phosphatidylethanolamine. Phosphatidylserine <=> Phosphatidylethanolamine + CO2 (R02055, EC 4.1.1.65). Catalysed by phosphatidylserine decarboxylase: psd (COSY_0330).

Arginine biosynthesis, ornithine => arginine (module M00844, complete in this genome):
Step 1: Carbamoyl phosphate + L-Ornithine <=> L-Citrulline. Carbamoyl phosphate + L-Ornithine <=> Orthophosphate + L-Citrulline (R01398, EC 2.1.3.3). Catalysed by ornithine carbamoyltransferase: argF (COSY_0418).
Step 2: L-Citrulline + L-Aspartate <=> N-(L-Arginino)succinate. ATP + L-Citrulline + L-Aspartate <=> AMP + Diphosphate + N-(L-Arginino)succinate (R01954, EC 6.3.4.5). Catalysed by argininosuccinate synthase: argG (COSY_0154).
Step 3: N-(L-Arginino)succinate <=> L-Arginine + Fumarate. N-(L-Arginino)succinate <=> Fumarate + L-Arginine (R01086, EC 4.3.2.1). Catalysed by argininosuccinate lyase: argH (COSY_0714).

Glutathione biosynthesis, glutamate => glutathione (module M00118, complete in this genome):
Step 1: L-Glutamate <=> gamma-L-Glutamyl-L-cysteine. ATP + L-Glutamate + L-Cysteine <=> ADP + Orthophosphate + gamma-L-Glutamyl-L-cysteine (R00894, EC 6.3.2.2). Catalysed by glutamate---cysteine ligase: gshA (COSY_0917).
Step 2: gamma-L-Glutamyl-L-cysteine <=> Glutathione. ATP + gamma-L-Glutamyl-L-cysteine + Glycine <=> ADP + Orthophosphate + Glutathione (R00497, EC 6.3.2.3). Catalysed by glutathione synthase: gshB (COSY_0055).

Tetrahydrofolate biosynthesis, GTP => THF (module M00126, partly present):
Step 1: GTP <=> Formamidopyrimidine nucleoside triphosphate. Reaction R00428 (COSY_0286), as in step 1 of module M00988.
Step 2: Formamidopyrimidine nucleoside triphosphate <=> 2,5-Diaminopyrimidine nucleoside triphosphate. Reaction R05046 (COSY_0286), as in step 2 of module M00988.
Step 3: 2,5-Diaminopyrimidine nucleoside triphosphate <=> 2,5-Diamino-6-(5'-triphosphoryl-3',4'-trihydroxy-2'-oxopentyl)-amino-4-oxopyrimidine. Reaction R05048 (COSY_0286), as in step 3 of module M00988.
Step 4: 2,5-Diamino-6-(5'-triphosphoryl-3',4'-trihydroxy-2'-oxopentyl)-amino-4-oxopyrimidine <=> 7,8-Dihydroneopterin 3'-triphosphate. Reaction R04639 (COSY_0286), as in step 4 of module M00988.
Step 5: 7,8-Dihydroneopterin 3'-triphosphate <=> Dihydroneopterin phosphate. Reaction R04638. No gene is listed for this step.
Step 6: Dihydroneopterin phosphate <=> 7,8-Dihydroneopterin. Reaction R04621. No gene is listed for this step.
Step 7: 7,8-Dihydroneopterin <=> 6-(Hydroxymethyl)-7,8-dihydropterin. 7,8-Dihydroneopterin <=> Glycolaldehyde + 6-(Hydroxymethyl)-7,8-dihydropterin (R03504, EC 4.1.2.25). Catalysed by 7,8-dihydroneopterin aldolase/epimerase/oxygenase: folB (COSY_0857).
Step 8: 6-(Hydroxymethyl)-7,8-dihydropterin <=> 6-Hydroxymethyl-7,8-dihydropterin diphosphate. ATP + 6-(Hydroxymethyl)-7,8-dihydropterin <=> AMP + 6-Hydroxymethyl-7,8-dihydropterin diphosphate (R03503, EC 2.7.6.3). Catalysed by 2-amino-4-hydroxy-6-hydroxymethyldihydropteridine diphosphokinase: folK (COSY_0383), COSY_0856.
Step 9: From the product of step 7: 6-(Hydroxymethyl)-7,8-dihydropterin <=> Dihydropteroate. 6-(Hydroxymethyl)-7,8-dihydropterin + 4-Aminobenzoate <=> Dihydropteroate + H2O (R03066, EC 2.5.1.15). Catalysed by dihydropteroate synthase: folP (COSY_0139).
Step 10: From the product of step 8: 6-Hydroxymethyl-7,8-dihydropterin diphosphate <=> Dihydropteroate. 6-Hydroxymethyl-7,8-dihydropterin diphosphate + 4-Aminobenzoate <=> Diphosphate + Dihydropteroate (R03067, EC 2.5.1.15). Catalysed by dihydropteroate synthase: folP.
Step 11: Dihydropteroate <=> Dihydrofolate. ATP + Dihydropteroate + L-Glutamate <=> ADP + Orthophosphate + Dihydrofolate (R02237, EC 6.3.2.12, 6.3.2.17). Catalysed by dihydrofolate synthase / folylpolyglutamate synthase: folC (COSY_0895).
Step 12: Dihydrofolate <=> Tetrahydrofolate. Tetrahydrofolate + NAD+ <=> Dihydrofolate + NADH + H+ (R00936, EC 1.5.1.3). Catalysed by dihydrofolate reductase: folA (COSY_0920). Alternatively: Tetrahydrofolate + NADP+ <=> Dihydrofolate + NADPH + H+ (R00939, EC 1.5.1.3). Catalysed by dihydrofolate reductase: folA.

Reductive pentose phosphate cycle (Calvin cycle) (module M00165, partly present):
Step 1: CO2 + D-Ribulose 1,5-bisphosphate <=> 3-Phospho-D-glycerate. D-Ribulose 1,5-bisphosphate + CO2 + H2O <=> 2 3-Phospho-D-glycerate (R00024, EC 4.1.1.39). Catalysed by ribulose-bisphosphate carboxylase large chain: cbbM (COSY_0653).
Step 2: 3-Phospho-D-glycerate <=> 3-Phospho-D-glyceroyl phosphate. Reaction R01512 (pgk), as in step 3 of module M00002.
Step 3: 3-Phospho-D-glyceroyl phosphate <=> D-Glyceraldehyde 3-phosphate. Reaction R01061 (gapA), as in step 2 of module M00002.
Step 4: D-Glyceraldehyde 3-phosphate <=> Glycerone phosphate. Reaction R01015 (tpiA), as in step 1 of module M00002.
Step 5: D-Glyceraldehyde 3-phosphate + Glycerone phosphate <=> D-Fructose 1,6-bisphosphate. D-Fructose 1,6-bisphosphate <=> Glycerone phosphate + D-Glyceraldehyde 3-phosphate (R01068, EC 4.1.2.13). Catalysed by fructose-bisphosphate aldolase, class II: fbaA (COSY_0074).
Step 6: D-Fructose 1,6-bisphosphate <=> D-Fructose 6-phosphate. Reaction R00762. No gene is listed for this step.
Step 7: D-Fructose 6-phosphate + D-Glyceraldehyde 3-phosphate <=> D-Erythrose 4-phosphate + D-Xylulose 5-phosphate (R01067, EC 2.2.1.1). Catalysed by transketolase: tktA (COSY_0070).
Step 8: D-Erythrose 4-phosphate + Glycerone phosphate <=> Sedoheptulose 1,7-bisphosphate. Sedoheptulose 1,7-bisphosphate <=> Glycerone phosphate + D-Erythrose 4-phosphate (R01829, EC 4.1.2.13). Catalysed by fructose-bisphosphate aldolase, class II: fbaA.
Step 9: From the product of step 7: D-Erythrose 4-phosphate + D-Fructose 6-phosphate <=> Sedoheptulose 7-phosphate + D-Glyceraldehyde 3-phosphate. Reaction R08575. No gene is listed for this step.
Step 10: From the product of step 8: Sedoheptulose 1,7-bisphosphate <=> Sedoheptulose 7-phosphate. Reaction R01845. No gene is listed for this step.
Step 11: Sedoheptulose 7-phosphate + D-Glyceraldehyde 3-phosphate <=> D-Ribose 5-phosphate + D-Xylulose 5-phosphate (R01641, EC 2.2.1.1). Catalysed by transketolase: tktA.
Step 12: D-Ribose 5-phosphate <=> D-Ribulose 5-phosphate (R01056, EC 5.3.1.6). Catalysed by ribose 5-phosphate isomerase A: rpiA (COSY_0220).
Step 13: From the product of step 11: D-Xylulose 5-phosphate <=> D-Ribulose 5-phosphate. D-Ribulose 5-phosphate <=> D-Xylulose 5-phosphate (R01529, EC 5.1.3.1). Catalysed by ribulose-phosphate 3-epimerase: rpe (COSY_0970).
Step 14: D-Ribulose 5-phosphate <=> D-Ribulose 1,5-bisphosphate. ATP + D-Ribulose 5-phosphate <=> ADP + D-Ribulose 1,5-bisphosphate (R01523, EC 2.7.1.19). Catalysed by phosphoribulokinase: prkB (COSY_0004).

Citrate cycle (TCA cycle, Krebs cycle) (module M00009, partly present):
Step 1: Acetyl-CoA + Oxaloacetate <=> Citrate. Reaction R00351 (gltA), as in step 1 of module M00010.
Step 2: Citrate <=> Isocitrate. Reaction R01325 (acnB), as in step 2 of module M00010. Then: Reaction R01900 (acnB), as in step 2 of module M00010. Alternatively: Reaction R01324 (acnB), as in step 2 of module M00010.
Step 3: Isocitrate <=> 2-Oxoglutarate. Reaction R01899 (icd), as in step 3 of module M00010. Then: Reaction R00268 (icd), as in step 3 of module M00010. Alternatively: Reaction R00267 (icd), as in step 3 of module M00010.
Step 4: 2-Oxoglutarate + Enzyme N6-(lipoyl)lysine => [Dihydrolipoyllysine-residue succinyltransferase] S-succinyldihydrolipoyllysine. Reaction R00621 then R03316 or R01700. No gene is listed for this step.
Step 5: [Dihydrolipoyllysine-residue succinyltransferase] S-succinyldihydrolipoyllysine => Succinyl-CoA + Enzyme N6-(dihydrolipoyl)lysine. Reaction R02570. No gene is listed for this step.
Step 6: Enzyme N6-(dihydrolipoyl)lysine <=> Enzyme N6-(lipoyl)lysine. Enzyme N6-(dihydrolipoyl)lysine + NAD+ <=> Enzyme N6-(lipoyl)lysine + NADH + H+ (R07618, EC 1.8.1.4). Catalysed by dihydrolipoyl dehydrogenase: lpdA (COSY_0864).
Step 7: Succinyl-CoA <=> Succinate. ATP + Succinate + CoA <=> ADP + Orthophosphate + Succinyl-CoA (R00405, EC 6.2.1.5). Catalysed by succinyl-CoA synthetase alpha subunit: sucD (COSY_0149); succinyl-CoA synthetase beta subunit: sucC (COSY_0150).
Step 8: Succinate <=> Fumarate. Reaction R02164. No gene is listed for this step.
Step 9: Fumarate <=> (S)-Malate. (S)-Malate <=> Fumarate + H2O (R01082, EC 4.2.1.2). Catalysed by fumarate hydratase, class I: fumB (COSY_0719).
Step 10: (S)-Malate <=> Oxaloacetate. Reaction R00342 or R00361. No gene is listed for this step.

KDO2-lipid A biosynthesis, Raetz pathway, LpxL-LpxM type (module M00060, partly present):
Step 1: UDP-N-acetyl-alpha-D-glucosamine <=> UDP-3-O-(3-hydroxytetradecanoyl)-N-acetylglucosamine. (3R)-3-Hydroxytetradecanoyl-[acyl-carrier protein] + UDP-N-acetyl-alpha-D-glucosamine <=> Acyl-carrier protein + UDP-3-O-(3-hydroxytetradecanoyl)-N-acetylglucosamine (R04567, EC 2.3.1.129). Catalysed by UDP-N-acetylglucosamine acyltransferase: lpxA (COSY_0510).
Step 2: UDP-3-O-(3-hydroxytetradecanoyl)-N-acetylglucosamine <=> UDP-3-O-(3-hydroxytetradecanoyl)-D-glucosamine. UDP-3-O-(3-hydroxytetradecanoyl)-N-acetylglucosamine + H2O <=> UDP-3-O-(3-hydroxytetradecanoyl)-D-glucosamine + Acetate (R04587, EC 3.5.1.108). Catalysed by UDP-3-O-[3-hydroxymyristoyl] N-acetylglucosamine deacetylase: lpxC (COSY_0410).
Step 3: UDP-3-O-(3-hydroxytetradecanoyl)-D-glucosamine <=> UDP-2,3-bis(3-hydroxytetradecanoyl)glucosamine. UDP-3-O-(3-hydroxytetradecanoyl)-D-glucosamine + (3R)-3-Hydroxytetradecanoyl-[acyl-carrier protein] <=> UDP-2,3-bis(3-hydroxytetradecanoyl)glucosamine + Acyl-carrier protein (R04550, EC 2.3.1.191). Catalysed by UDP-3-O-[3-hydroxymyristoyl] glucosamine N-acyltransferase: lpxD (COSY_0508).
Step 4: UDP-2,3-bis(3-hydroxytetradecanoyl)glucosamine <=> Lipid X. UDP-2,3-bis(3-hydroxytetradecanoyl)glucosamine + H2O <=> UMP + Lipid X (R04549, EC 3.6.1.54). Catalysed by UDP-2,3-diacylglucosamine hydrolase: lpxH (COSY_0827).
Step 5: UDP-2,3-bis(3-hydroxytetradecanoyl)glucosamine + Lipid X <=> Lipid A disaccharide. UDP-2,3-bis(3-hydroxytetradecanoyl)glucosamine + Lipid X <=> UDP + Lipid A disaccharide (R04606, EC 2.4.1.182). Catalysed by lipid-A-disaccharide synthase: lpxB (COSY_0108).
Step 6: Lipid A disaccharide <=> 2,3,2'3'-Tetrakis(3-hydroxytetradecanoyl)-D-glucosaminyl-1,6-beta-D-glucosamine 1,4'-bisphosphate. ATP + Lipid A disaccharide <=> ADP + 2,3,2'3'-Tetrakis(3-hydroxytetradecanoyl)-D-glucosaminyl-1,6-beta-D-glucosamine 1,4'-bisphosphate (R04657, EC 2.7.1.130). Catalysed by tetraacyldisaccharide 4'-kinase: lpxK (COSY_0768).
Step 7: 2,3,2'3'-Tetrakis(3-hydroxytetradecanoyl)-D-glucosaminyl-1,6-beta-D-glucosamine 1,4'-bisphosphate <=> 3-Deoxy-D-manno-octulosonyl-lipid IV(A). 2,3,2'3'-Tetrakis(3-hydroxytetradecanoyl)-D-glucosaminyl-1,6-beta-D-glucosamine 1,4'-bisphosphate + CMP-3-deoxy-D-manno-octulosonate <=> 3-Deoxy-D-manno-octulosonyl-lipid IV(A) + CMP (R04658, EC 2.4.99.12). Catalysed by 3-deoxy-D-manno-octulosonic-acid transferase: kdtA (COSY_0380).
Step 8: 3-Deoxy-D-manno-octulosonyl-lipid IV(A) <=> KDO2-lipid IVA. 3-Deoxy-D-manno-octulosonyl-lipid IV(A) + CMP-3-deoxy-D-manno-octulosonate <=> KDO2-lipid IVA + CMP (R05074, EC 2.4.99.13). Catalysed by 3-deoxy-D-manno-octulosonic-acid transferase: kdtA.
Step 9: KDO2-lipid IVA <=> Lauroyl-KDO2-lipid IV(A). Dodecanoyl-[acyl-carrier protein] + KDO2-lipid IVA <=> Lauroyl-KDO2-lipid IV(A) + Acyl-carrier protein (R05146, EC 2.3.1.241). Catalysed by Kdo2-lipid IVA lauroyltransferase/acyltransferase: htrB (COSY_0280), COSY_0535.
Step 10: Lauroyl-KDO2-lipid IV(A) <=> KDO2-lipid A. Reaction R05075. No gene is listed for this step.

Glycolysis (Embden-Meyerhof pathway), glucose => pyruvate (module M00001, partly present):
Step 1: alpha-D-Glucose <=> alpha-D-Glucose 6-phosphate. Reaction R01786 or R02189 or R09085. No gene is listed for this step.
Step 2: alpha-D-Glucose 6-phosphate <=> D-Fructose 6-phosphate (R13199, EC 5.3.1.9). Catalysed by glucose-6-phosphate isomerase: pgi (COSY_0810).
Step 3: D-Fructose 6-phosphate <=> D-Fructose 1,6-bisphosphate. ATP + D-Fructose 6-phosphate <=> ADP + D-Fructose 1,6-bisphosphate (R00756, EC 2.7.1.11). Catalysed by ATP-dependent phosphofructokinase / diphosphate-dependent phosphofructokinase: pfkA (COSY_0098).
Step 4: D-Fructose 1,6-bisphosphate <=> Glycerone phosphate + D-Glyceraldehyde 3-phosphate. Reaction R01068 (fbaA), as in step 5 of module M00165.
Step 5: Glycerone phosphate <=> D-Glyceraldehyde 3-phosphate. Reaction R01015 (tpiA), as in step 1 of module M00002.
Step 6: D-Glyceraldehyde 3-phosphate <=> 3-Phospho-D-glyceroyl phosphate. Reaction R01061 (gapA), as in step 2 of module M00002.
Step 7: 3-Phospho-D-glyceroyl phosphate <=> 3-Phospho-D-glycerate. Reaction R01512 (pgk), as in step 3 of module M00002.
Step 8: 3-Phospho-D-glycerate <=> 2-Phospho-D-glycerate. Reaction R01518 (gpm), as in step 4 of module M00002.
Step 9: 2-Phospho-D-glycerate <=> Phosphoenolpyruvate. Reaction R00658 (eno), as in step 5 of module M00002.
Step 10: Phosphoenolpyruvate <=> Pyruvate. Reaction R00200 (COSY_0073), as in step 6 of module M00002.

Riboflavin biosynthesis, plants and bacteria, GTP => riboflavin/FMN/FAD (module M00125, partly present):
Step 1: GTP <=> 2,5-Diamino-6-(5-phospho-D-ribosylamino)pyrimidin-4(3H)-one. GTP + 4 H2O <=> Formate + 2,5-Diamino-6-(5-phospho-D-ribosylamino)pyrimidin-4(3H)-one + 2 Orthophosphate (R00425, EC 3.5.4.25). Catalysed by 3,4-dihydroxy 2-butanone 4-phosphate synthase / GTP cyclohydrolase II: ribAB (COSY_0463).
